Fatty acid elongation in Synechocystis sp. PCC 6803
Subsystem of Synechocystis sp. PCC 6803_GCF_001318385.1.seed (wupeng1998/PEAR), a genome-scale metabolic model of Synechocystis sp. PCC 6803. It holds 6 reactions and 1 gene.
The model file names no subsystems; reactions are grouped by the subsystem or pathway that their identifiers have in BiGG, VMH, KEGG or MetaCyc, so a group may be only a fragment of its pathway.

1. Hexanoyl-CoA:acetyl-CoA C-acyltransferase, EC 2.3.1.16
   Acetyl-CoA + Hexanoyl-CoA <=> CoA + 3-Oxooctanoyl-CoA  (cytosol)
   Genes: WP_041425968.1

2. Octanoyl-CoA:acetyl-CoA C-acyltransferase, EC 2.3.1.16
   Acetyl-CoA + Octanoyl-CoA <=> CoA + 3-Oxodecanoyl-CoA  (cytosol)
   Genes: WP_041425968.1 or WP_041425968.1

3. myristoyl-CoA:acetylCoA C-myristoyltransferase, EC 2.3.1.155, 2.3.1.16
   Acetyl-CoA + Myristoyl-CoA <=> CoA + 3-Oxopalmitoyl-CoA  (cytosol)
   Genes: WP_041425968.1

4. Decanoyl-CoA:acetyl-CoA C-acyltransferase, EC 2.3.1.16
   Acetyl-CoA + Decanoyl-CoA <=> CoA + 3-Oxododecanoyl-CoA  (cytosol)
   Genes: WP_041425968.1 or WP_041425968.1

5. butanoyl-CoA:acetyl-CoA C-butanoyltransferase, EC 2.3.1.16, 2.3.1.9
   Acetyl-CoA + Butyryl-CoA <=> CoA + 3-Oxohexanoyl-CoA  (cytosol)
   Genes: WP_041425968.1 or WP_041425968.1

6. Lauroyl-CoA:acetyl-CoA C-acyltransferase, EC 2.3.1.16
   Acetyl-CoA + Lauroyl-CoA <=> CoA + 3-Oxotetradecanoyl-CoA  (cytosol)
   Genes: WP_041425968.1 or WP_041425968.1